# Starch and sucrose metabolism - Vibrio cholerae O1 2010EL-1786
KEGG pathway vce00500
Organism: Vibrio cholerae O1 2010EL-1786 (Prokaryotes > Bacteria > other Gammaproteobacteria > Vibrio)
The steps and any description are KEGG's general ones. This genome's genes are matched to them by orthology.
Only part of this genome's gene assignments is listed here.
Class: Metabolism > Carbohydrate metabolism

Glycogen biosynthesis, glucose-1P => glycogen/starch (module M00854, complete in this genome)
1. D-Glucose 1-phosphate => UDP-glucose. UTP + D-Glucose 1-phosphate <=> Diphosphate + UDP-glucose (R00289, EC 2.7.7.9). Catalysed by UTP--glucose-1-phosphate uridylyltransferase: galU (Vch1786_I2705).
2. UDP-glucose => Amylose. Reaction R00292.
3. From the substrate of step 1: D-Glucose 1-phosphate => ADP-glucose. ATP + D-Glucose 1-phosphate <=> Diphosphate + ADP-glucose (R00948, EC 2.7.7.27). Catalysed by glucose-1-phosphate adenylyltransferase: glgC (Vch1786_I1226), glgC (Vch1786_II0383).
4. ADP-glucose => Amylose. ADP-glucose + Amylose <=> ADP + Amylose (R02421, EC 2.4.1.21). Catalysed by starch synthase: glgA (Vch1786_I1225).
5. Amylose <=> Starch (R02110, EC 2.4.1.18). Catalysed by 1,4-alpha-glucan branching enzyme: Vch1786_II0812.

Glycogen degradation, glycogen => glucose-6P (module M00855, complete in this genome)
1. Starch => D-Glucose 1-phosphate. Starch + Orthophosphate <=> Amylose + D-Glucose 1-phosphate (R02111, EC 2.4.1.1). Catalysed by glycogen phosphorylase: malP (Vch1786_II0810); 4-alpha-glucanotransferase: malQ (Vch1786_II0811).
2. D-Glucose 1-phosphate <=> D-Glucose 6-phosphate (R08639, EC 5.4.2.2). Catalysed by phosphoglucomutase: Vch1786_I1588.

Further reactions
  Starch => Maltodextrin. Starch + n H2O <=> (n+1) Maltodextrin (R11261, EC 3.2.1.68). Catalysed by isoamylase: glgX (Vch1786_II0716).
  D-Glucose 6-phosphate <=> D-Fructose 6-phosphate (R00771, EC 5.3.1.9). Catalysed by glucose-6-phosphate isomerase: pgi (Vch1786_I2677).
  alpha,alpha'-Trehalose 6-phosphate => D-Glucose + D-Glucose 6-phosphate. H2O + alpha,alpha'-Trehalose 6-phosphate <=> D-Glucose + D-Glucose 6-phosphate (R00837, EC 3.2.1.93). Catalysed by trehalose-6-phosphate hydrolase: treC (Vch1786_I0417).
  alpha,alpha-Trehalose => alpha,alpha'-Trehalose 6-phosphate. alpha,alpha-Trehalose + Protein N(pi)-phospho-L-histidine <=> alpha,alpha'-Trehalose 6-phosphate + Protein histidine (R02780, EC 2.7.1.201). Catalysed by sugar PTS system EIIA component: Vch1786_I0468; trehalose PTS system EIIBC or EIIBCA component: treB (Vch1786_I0416).
  Cellobiose => 6-Phospho-beta-D-glucosyl-(1,4)-D-glucose. Protein N(pi)-phospho-L-histidine + Cellobiose <=> Protein histidine + 6-Phospho-beta-D-glucosyl-(1,4)-D-glucose (R11172, EC 2.7.1.205). Catalysed by cellobiose PTS system EIIA component: celC (Vch1786_I0787); cellobiose PTS system EIIB component: celA (Vch1786_I0785); cellobiose PTS system EIIC component: celB (Vch1786_I0786).
  6-Phospho-beta-D-glucosyl-(1,4)-D-glucose => D-Glucose 6-phosphate + D-Glucose. 6-Phospho-beta-D-glucosyl-(1,4)-D-glucose + H2O <=> D-Glucose + D-Glucose 6-phosphate (R00839, EC 3.2.1.86). Catalysed by 6-phospho-beta-glucosidase: celF (Vch1786_I0788); 6-phospho-beta-glucosidase: bglA (Vch1786_I1057).
  Starch <=> Dextrin + Maltose (R02112, EC 3.2.1.1). Catalysed by alpha-amylase: malS (Vch1786_II0549), Vch1786_II1041.
  Maltose => Maltose 6'-phosphate. Protein N(pi)-phospho-L-histidine + Maltose <=> Protein histidine + Maltose 6'-phosphate (R04111, EC 2.7.1.208). Catalysed by sugar PTS system EIIA component: Vch1786_I0468.
  Maltose => D-Glucose + Amylose. Amylose + n D-Glucose <=> n Maltose (R05196, EC 2.4.1.25). Catalysed by 4-alpha-glucanotransferase: malQ.
  Maltodextrin => Maltose. Maltodextrin + H2O <=> Maltose (R11262, EC 3.2.1.1). Catalysed by alpha-amylase: malS, Vch1786_II1041.
  Sucrose => D-Glucose + D-Fructose. Sucrose + H2O <=> D-Fructose + D-Glucose (R00801, EC 3.2.1.26). Catalysed by beta-fructofuranosidase: cscA (Vch1786_II0339).
  D-Fructose => D-Fructose 6-phosphate. ATP + D-Fructose <=> ADP + D-Fructose 6-phosphate (R00760, EC 2.7.1.4). Catalysed by fructokinase: Vch1786_I2553, cscK (Vch1786_II0340).
  Sucrose => Sucrose 6-phosphate. Sucrose + Protein N(pi)-phospho-L-histidine <=> Sucrose 6-phosphate + Protein histidine (R00811, EC 2.7.1.211). Catalysed by sucrose PTS system EIIBCA or EIIBC component: scrA (Vch1786_II0337).
  Sucrose 6-phosphate => D-Fructose + D-Glucose 6-phosphate. Sucrose 6-phosphate + H2O <=> D-Fructose + D-Glucose 6-phosphate (R03921, EC 3.2.1.26). Catalysed by beta-fructofuranosidase: cscA.

Modules complete in this genome
  Glycogen degradation, glycogen => glucose-6P (M00855)
  Glycogen biosynthesis, glucose-1P => glycogen/starch (M00854)
